Cardiolipin Biosynthesis CL(13:0/a-15:0/20:0/22:0) (PW272717)

Organism: Mus musculus
Category: Metabolic
Propagated by homology from PW198227

Summary
Cardiolipin (CL) is an important component of the inner mitochondrial membrane where it constitutes about 20% of the total lipid composition. It is essential for the optimal function of numerous enzymes that are involved in mitochondrial energy metabolism (Wikipedia). Cardiolipin biosynthesis occurs mainly in the mitochondria, but there also exists an alternative synthesis route for CDP-diacylglycerol that takes place in the endoplasmic reticulum. This second route may supplement this pathway. All membrane-localized enzymes are coloured dark green in the image. First, dihydroxyacetone phosphate (or glycerone phosphate) from glycolysis is used by the cytosolic enzyme glycerol-3-phosphate dehydrogenase [NAD(+)] to synthesize sn-glycerol 3-phosphate. Second, the mitochondrial outer membrane enzyme glycerol-3-phosphate acyltransferase esterifies an acyl-group to the sn-1 position of sn-glycerol 3-phosphate to form 1-acyl-sn-glycerol 3-phosphate (lysophosphatidic acid or LPA). Third, the enzyme 1-acyl-sn-glycerol-3-phosphate acyltransferase converts LPA into phosphatidic acid (PA or 1,2-diacyl-sn-glycerol 3-phosphate) by esterifying an acyl-group to the sn-2 position of the glycerol backbone. PA is then transferred to the inner mitochondrial membrane to continue cardiolipin synthesis. Fourth, magnesium-dependent phosphatidate cytidylyltransferase catalyzes the conversion of PA into CDP-diacylglycerol. Fifth, CDP-diacylglycerol--glycerol-3-phosphate 3-phosphatidyltransferase synthesizes phosphatidylglycerophosphate (PGP). Sixth, phosphatidylglycerophosphatase and protein-tyrosine phosphatase dephosphorylates PGP to form phosphatidylglycerol (PG). Last, cardiolipin synthase catalyzes the synthesis of cardiolipin by transferring a phosphatidyl group from a second CDP-diacylglycerol to PG. It requires a divalent metal cation cofactor.

Proteins
Glycerol-3-phosphate dehydrogenase [NAD(+)], cytoplasmic (Gpd1, P13707); Glycerol-3-phosphate dehydrogenase [NAD(+)], cytoplasmic (Gpd1, Q5DTS5); 1-Acyl-sn-glycerol-3-phosphate acyltransferase epsilon (Agpat5, Q9D1E8); 1-acyl-sn-glycerol-3-phosphate acyltransferase epsilon (Agpat5, Q8CGN6); Phosphatidate cytidylyltransferase 2 (Cds2, Q99L43); Phosphatidate cytidylyltransferase 2 (Cds2, Q6NSU1); CDP-diacylglycerol--glycerol-3-phosphate 3-phosphatidyltransferase, mitochondrial (Pgs1, Q8BHF7); CDP-diacylglycerol--glycerol-3-phosphate 3-phosphatidyltransferase, mitochondrial (Pgs1, Q8R4R7); Phosphatidylglycerophosphatase and protein-tyrosine phosphatase 1 (Ptpmt1, Q66GT5); Phosphatidylglycerophosphatase and protein-tyrosine phosphatase 1 (Ptpmt1, Q9D622); Glycerol-3-phosphate acyltransferase; Cardiolipin synthase

Genes in the diagram
Gpam, Crls1

Metabolites
Anteisopentadecanoyl-CoA; CDP-DG(20:0/22:0); Coenzyme A; Cytidine monophosphate; Cytidine triphosphate; Dihydroxyacetone phosphate; Glycerol 3-phosphate; Hydrogen Ion; NAD; NADH; PG(16:0/16:0); Phosphate; Pyrophosphate; Tridecanoyl-CoA; Water

Reactions among these elements
1. Dihydroxyacetone phosphate + NADH => Glycerol 3-phosphate + NAD; catalysed by Glycerol-3-phosphate dehydrogenase [NAD(+)], cytoplasmic (Gpd1)